One subsystem of SRR9222194.asm1 (Gibbons-Lab/2021_microbiome_course_data), a genome-scale metabolic model of an organism or community that the file does not name: 109 reactions and 57 genes.
The model file names no subsystems; reactions are grouped by the subsystem or pathway that their identifiers have in BiGG, VMH, KEGG or MetaCyc, so a group may be only a fragment of its pathway.

1. 3'-nucleotidase (UMP) (periplasm), EC 3.1.3.6
   3 UMP + H2O => Phosphate + Uridine  (periplasm)
   Genes: k141_822_85
   Rhea 27890, 27891; KEGG R01877; MetaNetX MNXR94932

2. 3'-nucleotidase (CMP) (periplasm), EC 3.1.3.6
   3 CMP + H2O => Cytidine + Phosphate  (periplasm)
   Genes: k141_395_54 or k141_822_85
   Rhea 27894, 27895; KEGG R02370; MetaNetX MNXR94934

3. 3'-nucleotidase (AMP) (periplasm), EC 3.1.3.6
   3 AMP + H2O => Adenosine + Phosphate  (periplasm)
   Genes: k141_395_54 or k141_822_85
   Rhea 27898, 27899; KEGG R01562; MetaNetX MNXR94935

4. 3'-nucleotidase (GMP) (periplasm), EC 3.1.3.6
   Guanosine 3 phosphate + H2O => Guanosine + Phosphate  (periplasm)
   Genes: k141_822_85
   Rhea 27862, 27863; KEGG R02148; MetaNetX MNXR94936

5. Adenylate kinase, EC 2.7.4.3
   AMP + ATP <=> 2 ADP  (cytosol)
   Genes: k141_456_106
   Rhea 12973, 12974; KEGG R00127; MetaNetX MNXR95450

6. Adentylate kinase (GTP), EC 2.7.4.10, 2.7.4.4
   AMP + GTP <=> ADP + GDP  (cytosol)
   Genes: k141_392_88 or k141_456_106
   Rhea 29863, 29864; MetaNetX MNXR95452

7. AMP nucleosidase, EC 3.2.2.4
   AMP + H2O => Adenine + Alpha-D-Ribose 5-phosphate  (cytosol)
   Genes: k141_403_237
   MetaNetX MNXR95827

8. Adenine deaminase, EC 3.5.4.2
   Adenine + H2O + H+ => Hypoxanthine + Ammonium  (cytosol)
   Genes: k141_462_97
   Rhea 23688, 23689; KEGG R01244; MetaNetX MNXR95443

9. Hypoxanthine phosphoribosyltransferase (Hypoxanthine), EC 2.4.2.8
   Hypoxanthine + 5-Phospho-alpha-D-ribose 1-diphosphate => IMP + Diphosphate  (cytosol)
   Genes: k141_456_105
   Rhea 17973, 17974; KEGG R01132; MetaNetX MNXR100752

10. 5'-nucleotidase (IMP), EC 3.1.3.5, 3.1.3.99
   H2O + IMP => Inosine + Phosphate  (cytosol)
   Genes: k141_395_54
   Rhea 27718, 27719; KEGG R01126; MetaNetX MNXR102030

11. Purine-nucleoside phosphorylase (Inosine), EC 2.4.2.1, 2.4.2.15
   Inosine + Phosphate <=> Hypoxanthine + Alpha-D-Ribose 1-phosphate  (cytosol)
   Genes: k141_403_208 or k141_681_35
   Rhea 27646, 27647; KEGG R01863; MetaNetX MNXR103347

12. Purine-nucleoside phosphorylase (Deoxyinosine), EC 2.4.2.1, 2.4.2.4
   Deoxyinosine + Phosphate <=> 2-Deoxy-D-ribose 1-phosphate + Hypoxanthine  (cytosol)
   Genes: k141_403_208 or k141_681_35
   Rhea 27750, 27751; KEGG R02748; MetaNetX MNXR103348

13. Deoxyuridine phosphorylase, EC 2.4.2.1, 2.4.2.2, 2.4.2.3, 2.4.2.4
   Deoxyuridine + Phosphate <=> 2-Deoxy-D-ribose 1-phosphate + Uracil  (cytosol)
   Genes: k141_403_208 or k141_681_35
   Rhea 22824, 22825; KEGG R02484; MetaNetX MNXR97818

14. Purine-nucleoside phosphorylase (Deoxyadenosine), EC 2.4.2.1
   Deoxyadenosine + Phosphate <=> 2-Deoxy-D-ribose 1-phosphate + Adenine  (cytosol)
   Genes: k141_403_208 or k141_681_35
   Rhea 27742, 27743; KEGG R02557; MetaNetX MNXR103344

15. Purine-nucleoside phosphorylase (Deoxyguanosine), EC 2.4.2.1, 2.4.2.4
   Deoxyguanosine + Phosphate <=> 2-Deoxy-D-ribose 1-phosphate + Guanine  (cytosol)
   Genes: k141_403_208 or k141_681_35
   Rhea 27738, 27739; KEGG R01969; MetaNetX MNXR103346

16. Thymidine phosphorylase, EC 2.4.2.2, 2.4.2.4
   Phosphate + Thymidine <=> 2-Deoxy-D-ribose 1-phosphate + Thymine  (cytosol)
   Genes: k141_403_208
   Rhea 16037, 16038; KEGG R01570; MetaNetX MNXR104887

17. Guanine deaminase, EC 3.5.4.3
   Guanine + H2O + H+ => Ammonium + Xanthine  (cytosol)
   Genes: k141_403_249
   Rhea 14665, 14666; KEGG R01676; MetaNetX MNXR100464

18. Purine-nucleoside phosphorylase (Xanthosine), EC 2.4.2.-, 2.4.2.1
   Phosphate + Xanthosine <=> Alpha-D-Ribose 1-phosphate + Xanthine  (cytosol)
   Genes: k141_403_208 or k141_681_35
   Rhea 27638, 27639; KEGG R02297; MetaNetX MNXR103349

19. Purine-nucleoside phosphorylase (Adenosine), EC 2.4.2.1
   Adenosine + Phosphate <=> Adenine + Alpha-D-Ribose 1-phosphate  (cytosol)
   Genes: k141_403_208 or k141_681_35
   Rhea 27642, 27643; KEGG R01561; MetaNetX MNXR103343

20. Adenine phosphoribosyltransferase, EC 2.4.2.7, 2.4.2.8
   Adenine + 5-Phospho-alpha-D-ribose 1-diphosphate => AMP + Diphosphate  (cytosol)
   Genes: k141_375_40 or k141_456_105
   Rhea 16609, 16610; KEGG R00190; MetaNetX MNXR95482

21. Purine-nucleoside phosphorylase (Guanosine), EC 2.4.2.1, 2.4.2.15
   Guanosine + Phosphate <=> Guanine + Alpha-D-Ribose 1-phosphate  (cytosol)
   Genes: k141_403_208 or k141_681_35
   Rhea 13233, 13234; KEGG R02147; MetaNetX MNXR103345

22. Guanine phosphoribosyltransferase, EC 2.4.2.22, 2.4.2.7, 2.4.2.8
   Guanine + 5-Phospho-alpha-D-ribose 1-diphosphate => GMP + Diphosphate  (cytosol)
   Genes: k141_375_40 or k141_456_105
   Rhea 25424, 25425; KEGG R01229; MetaNetX MNXR100409

23. Guanylate kinase (GMP:ATP), EC 2.7.4.8
   ATP + GMP <=> ADP + GDP  (cytosol)
   Genes: k141_392_88
   Rhea 20780, 20781; KEGG R00332; MetaNetX MNXR100144

24. 5'-nucleotidase (GMP), EC 3.1.3.5
   GMP + H2O => Guanosine + Phosphate  (cytosol)
   Genes: k141_395_54 or k141_804_1
   Rhea 27714, 27715; KEGG R01227; MetaNetX MNXR100381

25. Xanthine phosphoribosyltransferase, EC 2.4.2.22, 2.4.2.8
   5-Phospho-alpha-D-ribose 1-diphosphate + Xanthine => Diphosphate + Xanthosine 5'-phosphate  (cytosol)
   Genes: k141_456_105 or k141_795_265
   Rhea 10800, 10801; KEGG R02142; MetaNetX MNXR105243

26. 5'-nucleotidase (XMP), EC 3.1.3.5
   H2O + Xanthosine 5'-phosphate => Phosphate + Xanthosine  (cytosol)
   Genes: k141_395_54 or k141_804_1
   Rhea 28530, 28531; KEGG R02719; MetaNetX MNXR102029

27. Dihydrouracil dehydrogenase (NAD), EC 1.3.1.1
   5,6-dihydrouracil + NAD+ <=> H+ + NADH + Uracil  (cytosol)
   Genes: k141_375_34 or k141_403_292 or (k141_375_34 and k141_403_292)
   Rhea 20189, 20190; KEGG R00977; MetaNetX MNXR97816

28. Uracil phosphoribosyltransferase, EC 2.4.2.9
   5-Phospho-alpha-D-ribose 1-diphosphate + Uracil => Diphosphate + UMP  (cytosol)
   Genes: k141_403_272
   Rhea 13017, 13018; KEGG R00966; MetaNetX MNXR105142

29. 5'-nucleotidase (UMP), EC 3.1.3.5
   H2O + UMP => Phosphate + Uridine  (cytosol)
   Genes: k141_395_54 or k141_804_1
   Rhea 29359, 29360; KEGG R00963; MetaNetX MNXR102032

30. Uridine kinase  ATPUridine, EC 2.7.1.213, 2.7.1.48
   ATP + Uridine => ADP + H+ + UMP  (cytosol)
   Genes: k141_650_24 or k141_822_112
   Rhea 16825, 16826; KEGG R00964; MetaNetX MNXR105162

31. UMP kinase, EC 2.7.4.14, 2.7.4.22, 2.7.4.4
   ATP + UMP <=> ADP + UDP  (cytosol)
   Genes: k141_375_81 or k141_392_32 or k141_456_106 or k141_763_34 or (k141_375_81 and k141_763_34)
   Rhea 24400, 24401; KEGG R00158; MetaNetX MNXR105118

32. Uridine kinase (GTP:Uridine), EC 2.7.1.48
   GTP + Uridine => GDP + H+ + UMP  (cytosol)
   Genes: k141_650_24 or k141_822_112
   Rhea 27650, 27651; KEGG R00968; MetaNetX MNXR105163

33. Ap4A synthetase, EC 2.7.7
   2 ATP + H+ => P1,P4-Bis(5'-adenosyl) tetraphosphate + Diphosphate  (cytosol)
   Genes: k141_392_98 or k141_403_316
   Rhea 34935, 34936; MetaNetX MNXR95858

34. Ap4A hydrolase, EC 3.6.1.41
   P1,P4-Bis(5'-adenosyl) tetraphosphate + H2O => 2 ADP + 2 H+  (cytosol)
   Rhea 24252, 24253; KEGG R00125; MetaNetX MNXR95856

35. ATP amine hydrolysis (spontaneous), EC 3.5.4.17, 3.5.4.18
   ATP + H2O + H+ => ITP + Ammonium  (cytosol)
   Genes: none (spontaneous)
   Rhea 13037, 13038; KEGG R00088; MetaNetX MNXR96130

36. Adentylate kinase (ITP)
   AMP + ITP <=> ADP + IDP  (cytosol)
   Genes: k141_456_106
   Rhea 29867, 29868; MetaNetX MNXR95453

37. Nucleoside-triphosphatase (ITP), EC 3.6.1.5
   H2O + ITP => H+ + IDP + Phosphate  (cytosol)
   Genes: k141_763_28
   Rhea 28330, 28331; KEGG R00719; MetaNetX MNXR100892

38. Nucleoside triphosphate pyrophosphorylase (itp), EC 3.6.1.-, 3.6.1.8, 3.6.1.9
   H2O + ITP => H+ + IMP + Diphosphate  (cytosol)
   Genes: k141_375_145 or k141_462_128
   Rhea 29399, 29400; KEGG R00720; MetaNetX MNXR102056

39. Cytosine deaminase, EC 3.5.4.1
   Cytosine + H2O + H+ => Ammonium + Uracil  (cytosol)
   Genes: k141_711_6
   Rhea 20605, 20606; KEGG R00974; MetaNetX MNXR96927

40. Cytidylate kinase (CMP), EC 2.7.4.14, 2.7.4.25
   ATP + CMP <=> ADP + CDP  (cytosol)
   Genes: k141_375_81 or k141_392_32 or k141_456_106
   Rhea 11600, 11601; KEGG R00512; MetaNetX MNXR97047

41. Nucleoside-diphosphate kinase (ATP:CDP), EC 2.7.4.6
   ATP + CDP <=> ADP + CTP  (cytosol)
   Genes: k141_456_106 or k141_795_347
   Rhea 25237, 25238; KEGG R00570; MetaNetX MNXR101936

42. Nucleoside-triphosphatase (CTP), EC 3.6.1.15, 3.6.1.5
   CTP + H2O => CDP + H+ + Phosphate  (cytosol)
   Genes: k141_763_28
   Rhea 29387, 29388; KEGG R00569; MetaNetX MNXR102045

43. Pyruvate kinase(4), EC 2.7.1.40
   CDP + H+ + Phosphoenolpyruvate => CTP + Pyruvate  (cytosol)
   Genes: k141_822_12
   KEGG R00572; MetaNetX MNXR103373

44. Nucleoside triphosphate pyrophosphorylase (ctp), EC 3.6.1.65, 3.6.1.8, 3.6.1.9
   CTP + H2O => CMP + H+ + Diphosphate  (cytosol)
   Genes: k141_375_145 or k141_434_23
   Rhea 27762, 27763; KEGG R00515; MetaNetX MNXR102053

45. Ribonucleoside triphosphate reductase  CTP, EC 1.17.4.2
   CTP + Reduced thioredoxin => DCTP + H2O + Oxidized thioredoxin  (cytosol)
   Genes: k141_798_39 or k141_798_40 or k141_810_37
   KEGG R02022; MetaNetX MNXR104076

46. DCTP deaminase, EC 3.5.4.13
   DCTP + H2O + H+ => DUTP + Ammonium  (cytosol)
   Genes: k141_392_39
   Rhea 22680, 22681; KEGG R02325; MetaNetX MNXR97201

47. DUTP diphosphatase, EC 3.6.1.-, 3.6.1.23, 3.6.1.9
   DUTP + H2O => DUMP + H+ + Diphosphate  (cytosol)
   Genes: k141_375_145 or k141_434_23 or k141_822_91
   Rhea 10248, 10249; KEGG R02100; MetaNetX MNXR97822

48. 5'-nucleotidase (dUMP), EC 3.1.3.5, 3.1.3.89
   DUMP + H2O => Deoxyuridine + Phosphate  (cytosol)
   Genes: k141_395_54 or k141_804_1
   Rhea 29355, 29356; KEGG R02102; MetaNetX MNXR102028

49. Deoxyuridine kinase (ATP:Deoxyuridine), EC 2.7.1.145, 2.7.1.21
   ATP + Deoxyuridine => ADP + DUMP + H+  (cytosol)
   Genes: k141_650_90
   Rhea 28206, 28207; KEGG R02099; MetaNetX MNXR97817

50. Thymidylate synthase, EC 2.1.1.45
   DUMP + 5,10-Methylenetetrahydrofolate => 7,8-Dihydrofolate + DTMP  (cytosol)
   Genes: k141_375_91
   Rhea 12104, 12105; KEGG R02101; MetaNetX MNXR104889

51. DTMP kinase, EC 2.7.4.12, 2.7.4.13, 2.7.4.9
   ATP + DTMP <=> ADP + DTDP  (cytosol)
   Rhea 13517, 13518; KEGG R02094; MetaNetX MNXR97804

52. Nucleoside-diphosphate kinase (ATP:dTDP), EC 2.7.4.6
   ATP + DTDP <=> ADP + DTTP  (cytosol)
   Genes: k141_456_106 or k141_795_347
   Rhea 27682, 27683; KEGG R02093; MetaNetX MNXR101937

53. Nucleoside triphosphate pyrophosphorylase (dttp), EC 3.6.1.19, 3.6.1.9
   DTTP + H2O => DTMP + H+ + Diphosphate  (cytosol)
   Genes: k141_375_145 or k141_434_23 or k141_681_143
   Rhea 28534, 28535; KEGG R11323; MetaNetX MNXR97809

54. 5'-nucleotidase (dTMP), EC 3.1.3.35, 3.1.3.5, 3.1.3.89
   DTMP + H2O => Phosphate + Thymidine  (cytosol)
   Genes: k141_395_54 or k141_804_1
   Rhea 11080, 11081; KEGG R01569; MetaNetX MNXR102035

55. Thymidine kinase (ATP:thymidine), EC 2.7.1.145, 2.7.1.21
   ATP + Thymidine => ADP + DTMP + H+  (cytosol)
   Genes: k141_650_90
   Rhea 19129, 19130; KEGG R01567; MetaNetX MNXR104885

56. Uridylate kinase (dUMP), EC 2.7.4.13, 2.7.4.4, 2.7.4.9
   ATP + DUMP <=> ADP + DUDP  (cytosol)
   Genes: k141_375_81 or k141_456_106 or k141_747_63 or k141_763_34
   Rhea 30655, 30656; KEGG R02098; MetaNetX MNXR105160

57. Nucleoside-diphosphate kinase (ATP:dUDP), EC 2.7.4.6
   ATP + DUDP <=> ADP + DUTP  (cytosol)
   Genes: k141_456_106 or k141_795_347
   Rhea 28582, 28583; KEGG R02331; MetaNetX MNXR101938

58. Nucleoside-diphosphate kinase (ATP:dCDP), EC 2.7.4.6
   ATP + DCDP <=> ADP + DCTP  (cytosol)
   Genes: k141_456_106 or k141_795_347
   Rhea 27678, 27679; KEGG R02326; MetaNetX MNXR101939

59. Nucleoside triphosphate pyrophosphorylase (dctp), EC 3.6.1.12, 3.6.1.65, 3.6.1.9
   DCTP + H2O => DCMP + H+ + Diphosphate  (cytosol)
   Genes: k141_375_145 or k141_434_23 or k141_681_143
   Rhea 22636, 22637; KEGG R01668; MetaNetX MNXR97203

60. Cytidylate kinase (dCMP), EC 2.7.4.13, 2.7.4.14, 2.7.4.25
   ATP + DCMP <=> ADP + DCDP  (cytosol)
   Genes: k141_375_81 or k141_456_106
   Rhea 25094, 25095; KEGG R01665; MetaNetX MNXR97053

61. 5'-nucleotidase (dCMP), EC 3.1.3.5, 3.1.3.89
   DCMP + H2O => Deoxycytidine + Phosphate  (cytosol)
   Genes: k141_395_54 or k141_804_1
   Rhea 29363, 29364; KEGG R01664; MetaNetX MNXR102033

62. Deoxycytidine deaminase, EC 3.5.4.5
   Deoxycytidine + H2O + H+ => Deoxyuridine + Ammonium  (cytosol)
   Genes: k141_392_39 or k141_552_115
   Rhea 13433, 13434; KEGG R02485; MetaNetX MNXR97207

63. Ribonucleoside-triphosphate reductase (CTP) (flavodoxin)
   CTP + Flavodoxin (reduced) - obsolete => DCTP + Flavodoxin (oxidized) - obsolete + H2O  (cytosol)
   Genes: k141_650_110 or k141_763_1 or k141_798_39 or k141_798_40 or (k141_650_110 and k141_798_40) or (k141_763_1 and k141_798_39) or (k141_763_1 and k141_798_40) or (k141_798_39 and k141_798_40) or (k141_763_1 and k141_798_39 and k141_798_40)
   MetaNetX MNXR104077

64. Ribonucleoside-diphosphate reductase (CDP), EC 1.17.4.1
   CDP + Reduced thioredoxin => DCDP + H2O + Oxidized thioredoxin  (cytosol)
   Genes: k141_279_11 or k141_434_1 or k141_810_37 or (k141_798_39 and k141_810_37)
   KEGG R02024; MetaNetX MNXR104064

65. Diguanylate cyclase
   2 GTP => Cyclic diguanosine monophosphate + 2 Diphosphate  (cytosol)
   Genes: k141_403_177 or k141_822_179
   MetaNetX MNXR97353

66. GTP diphosphohydrolase, EC 3.6.1.5
   GTP + 2 H2O => GMP + 2 H+ + 2 Phosphate  (cytosol)
   Genes: k141_768_12
   MetaNetX MNXR100458

67. GTP amine hydrolysis (spontaneous)
   GTP + H2O + H+ => Ammonium + XTP  (cytosol)
   Genes: none (spontaneous)
   MetaNetX MNXR100459

68. Nucleoside triphosphate pyrophosphorylase (xtp), EC 3.6.1.-, 3.6.1.66
   H2O + XTP => H+ + Diphosphate + Xanthosine 5'-phosphate  (cytosol)
   Genes: k141_375_145 or k141_462_128
   Rhea 28610, 28611; KEGG R02720; MetaNetX MNXR102051

69. Linear diguanylate phosphodiesterase
   5-Phosphoguanylyl(3->5)guanosine + H2O => 2 GMP + H+  (cytosol)
   MetaNetX MNXR101036

70. Nucleoside-diphosphate kinase (ATP:GDP), EC 2.7.4.6
   ATP + GDP <=> ADP + GTP  (cytosol)
   Genes: k141_456_106 or k141_795_347
   Rhea 27686, 27687; KEGG R00330; MetaNetX MNXR96119

71. Nucleoside-diphosphate kinase (ATP:UDP), EC 2.7.4.6
   ATP + UDP <=> ADP + UTP  (cytosol)
   Genes: k141_456_106 or k141_795_347
   Rhea 25098, 25099; KEGG R00156; MetaNetX MNXR101935

72. Nucleoside triphosphate pyrophosphorylase (utp), EC 3.6.1.8, 3.6.1.9
   H2O + UTP => H+ + Diphosphate + UMP  (cytosol)
   Genes: k141_375_145
   Rhea 29395, 29396; KEGG R00662; MetaNetX MNXR102055

73. Ribonucleoside triphosphate reductase  UTP, EC 1.17.4.2
   Reduced thioredoxin + UTP => DUTP + H2O + Oxidized thioredoxin  (cytosol)
   Genes: k141_798_39 or k141_798_40 or k141_810_37
   KEGG R02023; MetaNetX MNXR104079

74. Ribonucleoside-triphosphate reductase (UTP) (flavodoxin)
   Flavodoxin (reduced) - obsolete + UTP => DUTP + Flavodoxin (oxidized) - obsolete + H2O  (cytosol)
   Genes: k141_650_110 or k141_763_1 or k141_798_39 or k141_798_40 or (k141_650_110 and k141_798_40) or (k141_763_1 and k141_798_39) or (k141_763_1 and k141_798_40) or (k141_798_39 and k141_798_40) or (k141_763_1 and k141_798_39 and k141_798_40)
   MetaNetX MNXR104080

75. Nicotinate-nucleotide adenylyltransferase, EC 2.7.7.1, 2.7.7.18
   ATP + H+ + Nicotinate D-ribonucleotide <=> Deamino-NAD+ + Diphosphate  (cytosol)
   Genes: k141_392_90
   Rhea 22860, 22861; KEGG R03005; MetaNetX MNXR101978

76. 5'-nucleotidase (UMP), EC 3.1.3.5
   H2O + UMP => Phosphate + Uridine  (periplasm)
   Genes: k141_822_85
   Rhea 29359, 29360; KEGG R00963; MetaNetX MNXR102032

77. 5'-nucleotidase (CMP), EC 3.1.3.5, 3.1.3.91
   CMP + H2O => Cytidine + Phosphate  (cytosol)
   Genes: k141_395_54 or k141_804_1
   Rhea 29367, 29368; KEGG R00511; MetaNetX MNXR102034

78. Cytidine deaminase, EC 3.5.4.5
   Cytidine + H2O + H+ => Ammonium + Uridine  (cytosol)
   Genes: k141_552_115
   Rhea 16069, 16070; KEGG R01878; MetaNetX MNXR97039

79. ATP:cytidine 5'-phosphotransferase, EC 2.7.1.213, 2.7.1.48
   ATP + Cytidine => ADP + CMP + H+  (cytosol)
   Genes: k141_650_24 or k141_822_112
   Rhea 24674, 24675; KEGG R00513; MetaNetX MNXR97041

80. Cytidine kinase (GTP), EC 2.7.1.213, 2.7.1.48
   Cytidine + GTP => CMP + GDP + H+  (cytosol)
   Genes: k141_650_24 or k141_822_112
   Rhea 28162, 28163; KEGG R00517; MetaNetX MNXR97042

81. 5'-nucleotidase (AMP), EC 3.1.3.5
   AMP + H2O => Adenosine + Phosphate  (cytosol)
   Genes: k141_395_54 or k141_804_1
   Rhea 29375, 29376; KEGG R00183; MetaNetX MNXR102037

82. Adenosine deaminase, EC 3.5.4.4
   Adenosine + H2O + H+ => Inosine + Ammonium  (cytosol)
   Genes: k141_711_6
   Rhea 24408, 24409; KEGG R01560; MetaNetX MNXR95432

83. Adenosine kinase, EC 2.7.1.20, 2.7.1.74
   Adenosine + ATP => ADP + AMP + H+  (cytosol)
   Genes: k141_375_1 or k141_456_106
   Rhea 20824, 20825; KEGG R00185; MetaNetX MNXR95456

84. Nucleoside-triphosphatase (GTP), EC 3.6.1.15, 3.6.1.5, 3.6.5.1, 3.6.5.2, 3.6.5.3, 3.6.5.4, 3.6.5.5, 3.6.5.6
   GTP + H2O => GDP + H+ + Phosphate  (cytosol)
   Genes: k141_375_86 or k141_681_320 or k141_763_28 or k141_804_10 or k141_810_102 or k141_822_18 or (k141_375_118 and k141_462_128 and k141_681_210 and k141_681_320)
   Rhea 19669, 19670; KEGG R00335; MetaNetX MNXR102043

85. Nucleoside triphosphate pyrophosphorylase (gtp), EC 3.6.1.-, 3.6.1.8, 3.6.1.9
   GTP + H2O => GMP + H+ + Diphosphate  (cytosol)
   Genes: k141_375_145
   Rhea 29391, 29392; KEGG R00426; MetaNetX MNXR102052

86. Nucleoside triphosphate pyrophosphorylase (atp), EC 3.6.1.8, 3.6.1.9
   ATP + H2O => AMP + H+ + Diphosphate  (cytosol)
   Genes: k141_375_145
   Rhea 14245, 14246; KEGG R00087; MetaNetX MNXR102054

87. Nucleoside triphosphate tripolyhydrolase
   GTP + H2O => Guanosine + Inorganic triphosphate  (cytosol)
   Genes: k141_763_27
   Rhea 30559, 30560; MetaNetX MNXR102058

88. Pyruvate kinase(2), EC 2.7.1.40
   H+ + Phosphoenolpyruvate + UDP => Pyruvate + UTP  (cytosol)
   Genes: k141_822_12
   KEGG R00659; MetaNetX MNXR103372

89. Pyruvate kinase(3), EC 2.7.1.40
   GDP + H+ + Phosphoenolpyruvate => GTP + Pyruvate  (cytosol)
   Genes: k141_822_12
   Rhea 30295, 30296; KEGG R00430; MetaNetX MNXR100460

90. Ribonucleoside-diphosphate reductase (ADP), EC 1.17.4.1
   ADP + Reduced thioredoxin => DADP + H2O + Oxidized thioredoxin  (cytosol)
   Genes: k141_279_11 or k141_434_1 or k141_810_37 or (k141_798_39 and k141_810_37)
   KEGG R02017; MetaNetX MNXR104060

91. Deoxyadenylate kinase, EC 2.7.4.11, 2.7.4.13, 2.7.4.3
   ATP + DAMP <=> ADP + DADP  (cytosol)
   Genes: k141_456_106
   Rhea 23100, 23101; KEGG R01547; MetaNetX MNXR96117

92. Nucleoside-diphosphate kinase (ATP:dADP), EC 2.7.4.6
   ATP + DADP <=> ADP + DATP  (cytosol)
   Genes: k141_456_106 or k141_795_347
   Rhea 27674, 27675; KEGG R01137; MetaNetX MNXR101940

93. DATP amine hydrolysis (spontaneous)
   DATP + H2O + H+ => DITP(4-) + Ammonium  (cytosol)
   Genes: none (spontaneous)
   MetaNetX MNXR97174

94. Nucleoside triphosphate pyrophosphorylase (ditp), EC 3.6.1.-, 3.6.1.66
   DITP(4-) + H2O => DIMP C10H12N4O7P + H+ + Diphosphate  (cytosol)
   Genes: k141_375_145 or k141_462_128
   Rhea 28342, 28343; KEGG R03531; MetaNetX MNXR102050

95. 5'-nucleotidase (dIMP)
   DIMP C10H12N4O7P + H2O => Deoxyinosine + Phosphate  (cytosol)
   Genes: k141_395_54
   Rhea 29383, 29384; MetaNetX MNXR102031

96. Nucleoside triphosphate pyrophosphorylase (datp), EC 3.6.1.19, 3.6.1.9
   DATP + H2O => DAMP + H+ + Diphosphate  (cytosol)
   Genes: k141_375_145 or k141_681_143
   Rhea 28334, 28335; MetaNetX MNXR97173

97. 5'-nucleotidase (dAMP), EC 3.1.3.5, 3.1.3.89
   DAMP + H2O => Deoxyadenosine + Phosphate  (cytosol)
   Genes: k141_395_54 or k141_804_1
   Rhea 29371, 29372; KEGG R02088; MetaNetX MNXR102036

98. Deoxyadenosine deaminase, EC 3.5.4.4
   Deoxyadenosine + H2O + H+ => Deoxyinosine + Ammonium  (cytosol)
   Genes: k141_711_6
   Rhea 28190, 28191; KEGG R02556; MetaNetX MNXR97076

99. Ribonucleoside-diphosphate reductase (GDP), EC 1.17.4.1
   GDP + Reduced thioredoxin => DGDP + H2O + Oxidized thioredoxin  (cytosol)
   Genes: k141_279_11 or k141_434_1 or k141_810_37 or (k141_798_39 and k141_810_37)
   KEGG R02019; MetaNetX MNXR104062

100. Deoxyguanylate kinase (dGMP:ATP), EC 2.7.4.12, 2.7.4.13, 2.7.4.8
   ATP + DGMP <=> ADP + DGDP  (cytosol)
   Genes: k141_392_88
   Rhea 12697, 12698; KEGG R02090; MetaNetX MNXR97320

101. Nucleoside-diphosphate kinase (ATP:dGDP), EC 2.7.4.6
   ATP + DGDP <=> ADP + DGTP  (cytosol)
   Genes: k141_456_106 or k141_795_347
   Rhea 27690, 27691; KEGG R01857; MetaNetX MNXR96118

102. Nucleoside triphosphate pyrophosphorylase (dgtp), EC 3.6.1.-, 3.6.1.19, 3.6.1.9
   DGTP + H2O => DGMP + H+ + Diphosphate  (cytosol)
   Genes: k141_375_145
   Rhea 28362, 28363; KEGG R01855; MetaNetX MNXR102049

103. 5'-nucleotidase (dGMP), EC 3.1.3.5, 3.1.3.89
   DGMP + H2O => Deoxyguanosine + Phosphate  (cytosol)
   Genes: k141_395_54 or k141_804_1
   Rhea 29379, 29380; KEGG R01968; MetaNetX MNXR102038

104. Nucleoside triphosphate tripolyhydrolase, EC 3.1.5.1
   DGTP + H2O => Deoxyguanosine + Inorganic triphosphate  (cytosol)
   Genes: k141_763_27
   Rhea 15193, 15194; KEGG R01856; MetaNetX MNXR102057

105. Ribonucleoside-diphosphate reductase (UDP), EC 1.17.4.1
   Reduced thioredoxin + UDP => DUDP + H2O + Oxidized thioredoxin  (cytosol)
   Genes: k141_279_11 or k141_434_1 or k141_810_37 or (k141_798_39 and k141_810_37)
   KEGG R02018; MetaNetX MNXR104066

106. Ribonucleoside triphosphate reductase  ATP, EC 1.17.4.2
   ATP + Reduced thioredoxin => DATP + H2O + Oxidized thioredoxin  (cytosol)
   Genes: k141_798_39 or k141_798_40 or k141_810_37
   KEGG R02014; MetaNetX MNXR104070

107. Ribonucleoside-triphosphate reductase (ATP) (flavodoxin)
   ATP + Flavodoxin (reduced) - obsolete => DATP + Flavodoxin (oxidized) - obsolete + H2O  (cytosol)
   Genes: k141_650_110 or k141_763_1 or k141_798_39 or k141_798_40 or (k141_650_110 and k141_798_40) or (k141_763_1 and k141_798_39) or (k141_763_1 and k141_798_40) or (k141_798_39 and k141_798_40) or (k141_763_1 and k141_798_39 and k141_798_40)
   MetaNetX MNXR104071

108. Ribonucleoside triphosphate reductase  GTP, EC 1.17.4.2
   GTP + Reduced thioredoxin => DGTP + H2O + Oxidized thioredoxin  (cytosol)
   Genes: k141_798_39 or k141_798_40 or k141_810_37
   KEGG R02020; MetaNetX MNXR104073

109. Ribonucleoside-triphosphate reductase (GTP) (flavodoxin)
   Flavodoxin (reduced) - obsolete + GTP => DGTP + Flavodoxin (oxidized) - obsolete + H2O  (cytosol)
   Genes: k141_650_110 or k141_763_1 or k141_798_39 or k141_798_40 or (k141_650_110 and k141_798_40) or (k141_763_1 and k141_798_39) or (k141_763_1 and k141_798_40) or (k141_798_39 and k141_798_40) or (k141_763_1 and k141_798_39 and k141_798_40)
   MetaNetX MNXR104074

Subsystem: Nucleotide Salvage Pathway